A KEGG organism pathway
Organism: Microbulbifer sp. CNSA002 (Prokaryotes > Bacteria > other Gammaproteobacteria > Microbulbifer)
Genes are placed on KEGG's reference pathway by orthology. The organism may not use every step.
Only part of this genome's gene assignments is listed here.

Reaction sequence 1 (genes listed for only part of it)
1) UDP-N-acetyl-alpha-D-glucosamine => UDP-3-O-(3-hydroxytetradecanoyl)-N-acetylglucosamine. (3R)-3-Hydroxytetradecanoyl-[acyl-carrier protein] + UDP-N-acetyl-alpha-D-glucosamine <=> Acyl-carrier protein + UDP-3-O-(3-hydroxytetradecanoyl)-N-acetylglucosamine (R04567, EC 2.3.1.129). Catalysed by UDP-N-acetylglucosamine acyltransferase: lpxA (ACG1BZ_16690).
2) UDP-3-O-(3-hydroxytetradecanoyl)-N-acetylglucosamine => UDP-3-O-(3-hydroxytetradecanoyl)-D-glucosamine. UDP-3-O-(3-hydroxytetradecanoyl)-N-acetylglucosamine + H2O <=> UDP-3-O-(3-hydroxytetradecanoyl)-D-glucosamine + Acetate (R04587, EC 3.5.1.108). Catalysed by UDP-3-O-[3-hydroxymyristoyl] N-acetylglucosamine deacetylase: lpxC (ACG1BZ_17930).
3) UDP-3-O-(3-hydroxytetradecanoyl)-D-glucosamine => UDP-2,3-bis(3-hydroxytetradecanoyl)glucosamine. UDP-3-O-(3-hydroxytetradecanoyl)-D-glucosamine + (3R)-3-Hydroxytetradecanoyl-[acyl-carrier protein] <=> UDP-2,3-bis(3-hydroxytetradecanoyl)glucosamine + Acyl-carrier protein (R04550, EC 2.3.1.191). Catalysed by UDP-3-O-[3-hydroxymyristoyl] glucosamine N-acyltransferase: lpxD (ACG1BZ_16700).
4) UDP-2,3-bis(3-hydroxytetradecanoyl)glucosamine => Lipid X. UDP-2,3-bis(3-hydroxytetradecanoyl)glucosamine + H2O <=> UMP + Lipid X (R04549, EC 3.6.1.54). Catalysed by UDP-2,3-diacylglucosamine hydrolase: ACG1BZ_15075.
5) UDP-2,3-bis(3-hydroxytetradecanoyl)glucosamine + Lipid X => Lipid A disaccharide. UDP-2,3-bis(3-hydroxytetradecanoyl)glucosamine + Lipid X <=> UDP + Lipid A disaccharide (R04606, EC 2.4.1.182). Catalysed by lipid-A-disaccharide synthase: lpxB (ACG1BZ_16685).
6) Lipid A disaccharide => 2,3,2'3'-Tetrakis(3-hydroxytetradecanoyl)-D-glucosaminyl-1,6-beta-D-glucosamine 1,4'-bisphosphate. ATP + Lipid A disaccharide <=> ADP + 2,3,2'3'-Tetrakis(3-hydroxytetradecanoyl)-D-glucosaminyl-1,6-beta-D-glucosamine 1,4'-bisphosphate (R04657, EC 2.7.1.130). Catalysed by tetraacyldisaccharide 4'-kinase: lpxK (ACG1BZ_10970).
7) 2,3,2'3'-Tetrakis(3-hydroxytetradecanoyl)-D-glucosaminyl-1,6-beta-D-glucosamine 1,4'-bisphosphate => 3-Deoxy-D-manno-octulosonyl-lipid IV(A). 2,3,2'3'-Tetrakis(3-hydroxytetradecanoyl)-D-glucosaminyl-1,6-beta-D-glucosamine 1,4'-bisphosphate + CMP-3-deoxy-D-manno-octulosonate <=> 3-Deoxy-D-manno-octulosonyl-lipid IV(A) + CMP (R04658, EC 2.4.99.12). Catalysed by 3-deoxy-D-manno-octulosonic-acid transferase: waaA (ACG1BZ_21150).
8) 3-Deoxy-D-manno-octulosonyl-lipid IV(A) => KDO2-lipid IVA. 3-Deoxy-D-manno-octulosonyl-lipid IV(A) + CMP-3-deoxy-D-manno-octulosonate <=> KDO2-lipid IVA + CMP (R05074, EC 2.4.99.13). Catalysed by 3-deoxy-D-manno-octulosonic-acid transferase: waaA.
9) KDO2-lipid IVA => Lauroyl-KDO2-lipid IV(A). Dodecanoyl-[acyl-carrier protein] + KDO2-lipid IVA <=> Lauroyl-KDO2-lipid IV(A) + Acyl-carrier protein (R05146, EC 2.3.1.241). Catalysed by Kdo2-lipid IVA lauroyltransferase/acyltransferase: ACG1BZ_00085, lpxL (ACG1BZ_03895).
10) Lauroyl-KDO2-lipid IV(A) => KDO2-lipid A. Reaction R05075.

Further reactions
- Lipid IVB => Deacyl-lipid IVB. Lipid IVB + H2O <=> Deacyl-lipid IVB + (R)-3-Hydroxymyristic acid (R12198, EC 3.1.1.-). Catalysed by lipid A 3-O-deacylase: ACG1BZ_15955.
- 2,3,2'3'-Tetrakis(3-hydroxytetradecanoyl)-D-glucosaminyl-1,6-beta-D-glucosamine 1,4'-bisphosphate => Deacyl-lipid IVA. 2,3,2'3'-Tetrakis(3-hydroxytetradecanoyl)-D-glucosaminyl-1,6-beta-D-glucosamine 1,4'-bisphosphate + H2O <=> Deacyl-lipid IVA + (R)-3-Hydroxymyristic acid (R12199, EC 3.1.1.-). Catalysed by lipid A 3-O-deacylase: ACG1BZ_15955.
- Octadecanoyl-[acyl-carrier protein] + H. pylori KDO2-lipid IVA <=> Stearoyl-KDO2-lipid IVA + Acyl-carrier protein (R12193, EC 2.3.1.-). Catalysed by Kdo2-lipid IVA lauroyltransferase/acyltransferase: ACG1BZ_00085, lpxL.
- 3-Deoxy-D-manno-octulosonyl-lipid IV(A) + CMP-3-deoxy-D-manno-octulosonate <=> Di[3-deoxy-D-manno-octulosonyl]-lipid IV(A) + CMP (R06285, EC 2.4.99.13). Catalysed by 3-deoxy-D-manno-octulosonic-acid transferase: waaA.

This pathway is Lipopolysaccharide biosynthesis - Microbulbifer sp. CNSA002.
KEGG pathway mcns00540
Class: Metabolism > Glycan biosynthesis and metabolism

Lipopolysaccharide (LPS) is the major component of the outer membrane of Gram-negative bacteria consisting of three domains: a hydrophobic anchor called lipid A, a non-repeating core oligosaccharide (OS) and a repetitive glycan polymer called O-antigen or O-polysaccharide (O-PS). The enzymes for the biosynthesis of lipid A are well conserved among Gram-negative bacterial species. The core OS connecting lipid A with O-antigen is divided into inner and outer parts. Five core types, K-12 and R1-R4, are identified in Escherichia coli, with the common inner part composed of Kdo (ketodeoxyoctulosonic acid) and Hep (heptose) residues and the outer part made of various sugar residues. O-antigen is the most variable part used for serotyping of pathogenic Escherichia coli, where about 170 types are known. All three domains are involved in toxicity, pathogenicity, antimicrobial resistance and other activities.
